Drug metabolism in Helicobacter pylori NQ367
Subsystem of AGORA2 Helicobacter pylori NQ367, a genome-scale metabolic model of Helicobacter pylori NQ367, version 2.01. It holds 3 reactions and 1 gene.
Reactions are grouped by the subsystem they have in other AGORA2 strains.

1. Chloramphenicol Microbiota nitroreduction (CAP_NR)
   Chloramphenicol + H+ + NADPH <=> H2O + NADP+ + Nitrosochloramphenicol  (cytoplasm)
   Genes: 981219.3.1099.peg

2. Clonazepam Microbiota nitroreduction (CZP_NR)
   Clonazepam + 3 H+ + 3 NADPH <=> 7-Aminoclonazepam + 2 H2O + 3 NADP+  (cytoplasm)
   Genes: 981219.3.1099.peg

3. Nitrazepam Microbiota nitroreduction (NZP_NR)
   3 H+ + 3 NADPH + Nitrazepam, Benzalin, Neozepam <=> 7-Amino Nitrozepam + 2 H2O + 3 NADP+  (cytoplasm)
   Genes: 981219.3.1099.peg